One subsystem of bin99.mdl (vicru93/Community-scale-metabolic-modelling-in-AD), a genome-scale metabolic model of an organism or community that the file does not name: 13 reactions and 20 genes.
The model file names no subsystems; reactions are grouped by the subsystem or pathway that their identifiers have in BiGG, VMH, KEGG or MetaCyc, so a group may be only a fragment of its pathway.

1. (R)-2,3-Dihydroxy-3-methylpentanoate:NADP+ oxidoreductase (isomerizing), EC 1.1.1.86
   NADP + 2,3-Dihydroxy-3-methylvalerate <=> NADPH + H+ + (R)-3-Hydroxy-3-methyl-2-oxopentanoate  (cytosol)
   Genes: bin99.fa_assembly.RAST.CDS.1502 or (bin99.fa_assembly.RAST.CDS.1502 and bin99.fa_assembly.RAST.CDS.1502_mRNA)

2. (S)-2-Aceto-2-hydroxybutanoate:NADP+ oxidoreductase (isomerizing), EC 1.1.1.86, 5.4.99.3
   2-Aceto-2-hydroxybutanoate <=> (R)-3-Hydroxy-3-methyl-2-oxopentanoate  (cytosol)
   Genes: bin99.fa_assembly.RAST.CDS.1502 or (bin99.fa_assembly.RAST.CDS.1502 and bin99.fa_assembly.RAST.CDS.1502_mRNA)

3. 3-Isopropylmalate hydro-lyase, EC 4.2.1.33
   3-Isopropylmalate <=> H2O + 2-Isopropylmaleate  (cytosol)
   Genes: bin99.fa_assembly.RAST.CDS.1507_mRNA and bin99.fa_assembly.RAST.CDS.1893_mRNA and bin99.fa_assembly.RAST.CDS.1507 and bin99.fa_assembly.RAST.CDS.1893

4. 2-Isopropylmalate hydro-lyase, EC 4.2.1.33
   2-Isopropylmalate <=> H2O + 2-Isopropylmaleate  (cytosol)
   Genes: (bin99.fa_assembly.RAST.CDS.1507_mRNA and bin99.fa_assembly.RAST.CDS.1507) or (bin99.fa_assembly.RAST.CDS.1893_mRNA and bin99.fa_assembly.RAST.CDS.1893)

5. 3-Isopropylmalate:NAD+ oxidoreductase, EC 1.1.1.85
   NAD + 3-Isopropylmalate <=> NADH + H+ + 2-isopropyl-3-oxosuccinate  (cytosol)
   Genes: bin99.fa_assembly.RAST.CDS.1506 and bin99.fa_assembly.RAST.CDS.1506_mRNA

6. 2-Oxo-4-methyl-3-carboxypentanoate decarboxylation
   H+ + 2-isopropyl-3-oxosuccinate => CO2 + 4MOP  (cytosol)

7. (R)-2,3-Dihydroxy-3-methylpentanoate hydro-lyase, EC 4.2.1.9
   2,3-Dihydroxy-3-methylvalerate => H2O + 3MOP  (cytosol)
   Genes: bin99.fa_assembly.RAST.CDS.1501 and bin99.fa_assembly.RAST.CDS.1501_mRNA

8. (2R,3S)-3-methylmalate:NAD+ oxidoreductase, EC 1.1.1.85
   NADH + CO2 + 2-Oxobutyrate <=> NAD + D-erythro-3-Methylmalate  (cytosol)
   Genes: bin99.fa_assembly.RAST.CDS.1506 and bin99.fa_assembly.RAST.CDS.1506_mRNA

9. (R)-2,3-Dihydroxy-3-methylbutanoate:NADP+ oxidoreductase (isomerizing), EC 1.1.1.86
   NADP + 2,3-Dihydroxy-isovalerate <=> NADPH + H+ + 2-Oxo-3-hydroxyisovalerate  (cytosol)
   Genes: bin99.fa_assembly.RAST.CDS.1502 or (bin99.fa_assembly.RAST.CDS.1502 and bin99.fa_assembly.RAST.CDS.1502_mRNA)

10. pyruvate:2-oxobutanoate acetaldehydetransferase (decarboxylating), EC 2.2.1.6
   Pyruvate + H+ + 2-Oxobutyrate => CO2 + 2-Aceto-2-hydroxybutanoate  (cytosol)
   Genes: bin99.fa_assembly.RAST.CDS.1503_mRNA and bin99.fa_assembly.RAST.CDS.1504 and bin99.fa_assembly.RAST.CDS.1504_mRNA and bin99.fa_assembly.RAST.CDS.1145 and bin99.fa_assembly.RAST.CDS.1503 and bin99.fa_assembly.RAST.CDS.1145_mRNA

11. pyruvate:pyruvate acetaldehydetransferase (decarboxylating), EC 2.2.1.6, 4.1.3.18
   2 Pyruvate + H+ => CO2 + (2S)-2-hydroxy-2-methyl-3-oxobutanoate  (cytosol)
   Genes: bin99.fa_assembly.RAST.CDS.1503_mRNA and bin99.fa_assembly.RAST.CDS.1504 and bin99.fa_assembly.RAST.CDS.1504_mRNA and bin99.fa_assembly.RAST.CDS.1145 and bin99.fa_assembly.RAST.CDS.1503 and bin99.fa_assembly.RAST.CDS.1145_mRNA

12. (R)-2,3-Dihydroxy-3-methylbutanoate hydro-lyase, EC 4.2.1.9
   (2R)-2,3-dihydroxy-3-methylbutanoate => H2O + 3-Methyl-2-oxobutanoate  (cytosol)
   Genes: bin99.fa_assembly.RAST.CDS.1501 and bin99.fa_assembly.RAST.CDS.1501_mRNA

13. acetyl-CoA:3-methyl-2-oxobutanoate C-acetyltransferase (thioester-hydrolysing, carboxymethyl-forming), EC 2.3.3.13, 4.1.3.12
   H2O + Acetyl-CoA + 3-Methyl-2-oxobutanoate => CoA + H+ + 2-Isopropylmalate  (cytosol)
   Genes: bin99.fa_assembly.RAST.CDS.569_mRNA and bin99.fa_assembly.RAST.CDS.1894_mRNA and bin99.fa_assembly.RAST.CDS.1894 and bin99.fa_assembly.RAST.CDS.569

Genes: bin99.fa_assembly.RAST.CDS.569_mRNA, bin99.fa_assembly.RAST.CDS.1894_mRNA, bin99.fa_assembly.RAST.CDS.1894, bin99.fa_assembly.RAST.CDS.569, bin99.fa_assembly.RAST.CDS.1502, bin99.fa_assembly.RAST.CDS.1502_mRNA, bin99.fa_assembly.RAST.CDS.1507_mRNA, bin99.fa_assembly.RAST.CDS.1893_mRNA, bin99.fa_assembly.RAST.CDS.1507, bin99.fa_assembly.RAST.CDS.1893, bin99.fa_assembly.RAST.CDS.1506, bin99.fa_assembly.RAST.CDS.1506_mRNA, bin99.fa_assembly.RAST.CDS.1501, bin99.fa_assembly.RAST.CDS.1501_mRNA, bin99.fa_assembly.RAST.CDS.1503_mRNA, bin99.fa_assembly.RAST.CDS.1504, bin99.fa_assembly.RAST.CDS.1504_mRNA, bin99.fa_assembly.RAST.CDS.1145, bin99.fa_assembly.RAST.CDS.1503, bin99.fa_assembly.RAST.CDS.1145_mRNA

Subsystem: Valine, leucine and isoleucine biosynthesis